A KEGG organism pathway
Organism: Methanobacterium alkalithermotolerans (Prokaryotes > Archaea > Methanobacteriota > Methanobacterium) (part 2 of 4)
Derived from the reference map by orthology, which does not show that the pathway is active here.

[Reaction sequence 14]
Step 5: N(gamma)-Acetyldiaminobutyrate <=> Ectoine. N(gamma)-Acetyldiaminobutyrate <=> H2O + Ectoine (R06979, EC 4.2.1.108). Catalysed by L-ectoine synthase: HYG87_09405.

[Reaction sequence 15]
Step 1: GTP <=> (8S)-3',8-Cyclo-7,8-dihydroguanosine 5'-triphosphate. GTP + S-Adenosyl-L-methionine + Reduced acceptor <=> (8S)-3',8-Cyclo-7,8-dihydroguanosine 5'-triphosphate + 5'-Deoxyadenosine + L-Methionine + Acceptor (R09394, EC 4.1.99.22). Catalysed by GTP 3',8-cyclase: moaA (HYG87_07070).
Step 2: (8S)-3',8-Cyclo-7,8-dihydroguanosine 5'-triphosphate <=> Precursor Z. (8S)-3',8-Cyclo-7,8-dihydroguanosine 5'-triphosphate + H2O <=> Precursor Z + Diphosphate (R11372, EC 4.6.1.17). Catalysed by cyclic pyranopterin monophosphate synthase: moaC (HYG87_03375).
Step 3: Precursor Z <=> Molybdopterin. Precursor Z + 2 Thiocarboxy-[sulfur-carrier protein] <=> Molybdopterin + 2 Sulfur-carrier protein (R09395, EC 2.8.1.12). Catalysed by molybdopterin synthase catalytic subunit: HYG87_10315.
Step 4: Molybdopterin <=> Adenylated molybdopterin. ATP + Molybdopterin <=> Diphosphate + Adenylated molybdopterin (R09726, EC 2.7.7.75). Catalysed by molybdopterin adenylyltransferase: HYG87_08810.
Step 5: Adenylated molybdopterin <=> Molybdoenzyme molybdenum cofactor. Adenylated molybdopterin + Molybdate <=> Molybdoenzyme molybdenum cofactor + AMP + H2O (R09735, EC 2.10.1.1). Catalysed by molybdopterin molybdotransferase: HYG87_04090, HYG87_06065.

[Reaction sequence 16 (genes listed for only part of it)]
Step 1: Glycine + NAD+ <=> ADP-5-ethyl-4-methylthiazole-2-carboxylate. NAD+ + Glycine + Hydrogen sulfide <=> Nicotinamide + ADP-5-ethyl-4-methylthiazole-2-carboxylate + 3 H2O (R12026, EC 2.4.2.59). Catalysed by sulfide-dependent adenosine diphosphate thiazole synthase: HYG87_01485, HYG87_07505.
Step 2: ADP-5-ethyl-4-methylthiazole-2-carboxylate <=> 2-(2-Carboxy-4-methylthiazol-5-yl)ethyl phosphate. Reaction R10711. No gene is listed for this step.
Step 3: New starting compound: Aminoimidazole ribotide <=> 4-Amino-2-methyl-5-(phosphooxymethyl)pyrimidine. Aminoimidazole ribotide + S-Adenosyl-L-methionine <=> 4-Amino-2-methyl-5-(phosphooxymethyl)pyrimidine + 5'-Deoxyadenosine + L-Methionine + Formate + CO (R03472, EC 4.1.99.17). Catalysed by phosphomethylpyrimidine synthase: thiC (HYG87_07020), thiC (HYG87_07235).
Step 4: 4-Amino-2-methyl-5-(phosphooxymethyl)pyrimidine <=> 4-Amino-5-hydroxymethyl-2-methylpyrimidine diphosphate. ATP + 4-Amino-2-methyl-5-(phosphooxymethyl)pyrimidine <=> ADP + 4-Amino-5-hydroxymethyl-2-methylpyrimidine diphosphate (R04509, EC 2.7.4.7). Catalysed by hydroxymethylpyrimidine/phosphomethylpyrimidine kinase: thiD (HYG87_09650).
Step 5: 4-Amino-5-hydroxymethyl-2-methylpyrimidine diphosphate + 2-(2-Carboxy-4-methylthiazol-5-yl)ethyl phosphate <=> Thiamin monophosphate. 4-Amino-5-hydroxymethyl-2-methylpyrimidine diphosphate + 2-(2-Carboxy-4-methylthiazol-5-yl)ethyl phosphate <=> Thiamin monophosphate + Diphosphate + CO2 (R10712, EC 2.5.1.3). Catalysed by thiamine-phosphate diphosphorylase: HYG87_03610.
Step 6: Thiamin monophosphate <=> Thiamin diphosphate. ATP + Thiamin monophosphate <=> ADP + Thiamin diphosphate (R00617, EC 2.7.4.16). Catalysed by thiamine-monophosphate kinase: thiL (HYG87_06210).

[Reaction sequence 17 (genes listed for only part of it)]
Step 1: Phosphoenolpyruvate <=> (2R)-O-Phospho-3-sulfolactate. (2R)-O-Phospho-3-sulfolactate <=> Sulfite + Phosphoenolpyruvate (R07476, EC 4.4.1.19). Catalysed by phosphosulfolactate synthase: comA (HYG87_07735).
Step 2: (2R)-O-Phospho-3-sulfolactate <=> (2R)-3-Sulfolactate. (2R)-O-Phospho-3-sulfolactate + H2O <=> (2R)-3-Sulfolactate + Orthophosphate (R05789, EC 3.1.3.71). Catalysed by 2-phosphosulfolactate phosphatase: comB (HYG87_05030).
Step 3: (2R)-3-Sulfolactate <=> 3-Sulfopyruvate. (2R)-3-Sulfolactate + NAD+ <=> 3-Sulfopyruvate + NADH + H+ (R07136, EC 1.1.1.337, 1.1.1.37). Catalysed by malate dehydrogenase: HYG87_10120; L-2-hydroxycarboxylate dehydrogenase (NAD+): HYG87_05175.
Step 4: 3-Sulfopyruvate <=> Sulfoacetaldehyde. 3-Sulfopyruvate <=> Sulfoacetaldehyde + CO2 (R05774, EC 4.1.1.79). Catalysed by sulfopyruvate decarboxylase subunit alpha: comD (HYG87_05180); sulfopyruvate decarboxylase subunit beta: comE (HYG87_05185).
Step 5: Sulfoacetaldehyde <=> Coenzyme M. Reaction R09153. No gene is listed for this step.

[Reaction sequence 18 (genes listed for only part of it)]
Step 1: L-Glutamate <=> N-Acetyl-L-glutamate. Acetyl-CoA + L-Glutamate <=> CoA + N-Acetyl-L-glutamate (R00259, EC 2.3.1.1). Catalysed by glutamate N-acetyltransferase / amino-acid N-acetyltransferase: argJ (HYG87_10145).
Step 2: N-Acetyl-L-glutamate <=> N-Acetyl-L-glutamate 5-phosphate. ATP + N-Acetyl-L-glutamate <=> ADP + N-Acetyl-L-glutamate 5-phosphate (R02649, EC 2.7.2.8). Catalysed by acetylglutamate kinase: argB (HYG87_10140).
Step 3: N-Acetyl-L-glutamate 5-phosphate <=> N-Acetyl-L-glutamate 5-semialdehyde. Reaction R03443. No gene is listed for this step.
Step 4: N-Acetyl-L-glutamate 5-semialdehyde <=> N-Acetylornithine. N-Acetylornithine + 2-Oxoglutarate <=> N-Acetyl-L-glutamate 5-semialdehyde + L-Glutamate (R02283, EC 2.6.1.11). Catalysed by acetylornithine/N-succinyldiaminopimelate aminotransferase: HYG87_05905.
Step 5: N-Acetylornithine <=> L-Ornithine. N-Acetylornithine + L-Glutamate <=> L-Ornithine + N-Acetyl-L-glutamate (R02282, EC 2.3.1.35). Catalysed by glutamate N-acetyltransferase / amino-acid N-acetyltransferase: argJ.

[Reaction sequence 19]
Step 1: IMP <=> N6-(1,2-Dicarboxyethyl)-AMP. GTP + IMP + L-Aspartate <=> GDP + Orthophosphate + N6-(1,2-Dicarboxyethyl)-AMP (R01135, EC 6.3.4.4). Catalysed by adenylosuccinate synthase: HYG87_09645.
Step 2: N6-(1,2-Dicarboxyethyl)-AMP <=> AMP. N6-(1,2-Dicarboxyethyl)-AMP <=> Fumarate + AMP (R01083, EC 4.3.2.2). Catalysed by adenylosuccinate lyase: HYG87_06970.
Step 3: AMP <=> ADP. ATP + AMP <=> 2 ADP (R00127, EC 2.7.4.3). Catalysed by adenylate kinase: HYG87_07680, HYG87_09250; adenylate kinase: HYG87_07500.
Step 4: ADP <=> ATP. ATP + NDP <=> ADP + Nucleoside triphosphate (R00331, EC 2.7.4.6). Catalysed by nucleoside-diphosphate kinase: ndk.

[Reaction sequence 20]
Step 1: Pyruvate <=> (R)-2-Methylmalate. Acetyl-CoA + Pyruvate + H2O <=> (R)-2-Methylmalate + CoA (R07399, EC 2.3.3.21). Catalysed by (R)-citramalate synthase: HYG87_02900.
Step 2: (R)-2-Methylmalate <=> 2-Methylmaleate. (R)-2-Methylmalate <=> 2-Methylmaleate + H2O (R03896, EC 4.2.1.35). Catalysed by 3-isopropylmalate/(R)-2-methylmalate dehydratase large subunit: HYG87_06155; 3-isopropylmalate/(R)-2-methylmalate dehydratase small subunit: HYG87_06160.
Step 3: 2-Methylmaleate <=> D-erythro-3-Methylmalate. 2-Methylmaleate + H2O <=> D-erythro-3-Methylmalate (R03898, EC 4.2.1.35). Catalysed by 3-isopropylmalate/(R)-2-methylmalate dehydratase large subunit: HYG87_06155; 3-isopropylmalate/(R)-2-methylmalate dehydratase small subunit: HYG87_06160.
Step 4: D-erythro-3-Methylmalate <=> 2-Oxobutanoate. 2-Oxobutanoate + CO2 + NADH + H+ <=> D-erythro-3-Methylmalate + NAD+ (R00994, EC 1.1.1.85). Catalysed by 3-isopropylmalate dehydrogenase: HYG87_06165.

[Reaction sequence 21]
Step 1: 3-Methyl-2-oxobutanoic acid + Acetyl-CoA <=> alpha-Isopropylmalate. alpha-Isopropylmalate + CoA <=> Acetyl-CoA + 3-Methyl-2-oxobutanoic acid + H2O (R01213, EC 2.3.3.13). Catalysed by 2-isopropylmalate synthase: HYG87_06685.
Step 2: alpha-Isopropylmalate => (2R,3S)-3-Isopropylmalate. alpha-Isopropylmalate <=> 2-Isopropylmaleate + H2O (R03968, EC 4.2.1.33). Catalysed by 3-isopropylmalate/(R)-2-methylmalate dehydratase large subunit: HYG87_06155; 3-isopropylmalate/(R)-2-methylmalate dehydratase small subunit: HYG87_06160. Then: (2R,3S)-3-Isopropylmalate <=> 2-Isopropylmaleate + H2O (R04001, EC 4.2.1.33). Catalysed by 3-isopropylmalate/(R)-2-methylmalate dehydratase large subunit: HYG87_06155; 3-isopropylmalate/(R)-2-methylmalate dehydratase small subunit: HYG87_06160.
Step 3: (2R,3S)-3-Isopropylmalate <=> 4-Methyl-2-oxopentanoate. (2R,3S)-3-Isopropylmalate + NAD+ <=> (2S)-2-Isopropyl-3-oxosuccinate + NADH + H+ (R04426, EC 1.1.1.85). Catalysed by 3-isopropylmalate dehydrogenase: HYG87_06165. Then: 4-Methyl-2-oxopentanoate + CO2 <=> (2S)-2-Isopropyl-3-oxosuccinate (R01652). Non-enzymatic.

[Reaction sequence 22]
Step 1: D-Glucose 1-phosphate <=> dTDP-glucose. dTTP + D-Glucose 1-phosphate <=> Diphosphate + dTDP-glucose (R02328, EC 2.7.7.24). Catalysed by glucose-1-phosphate thymidylyltransferase: rfbA (HYG87_01830); UDP-N-acetylglucosamine diphosphorylase / glucose-1-phosphate thymidylyltransferase / UDP-N-acetylgalactosamine diphosphorylase / glucosamine-1-phosphate N-acetyltransferase / galactosamine-1-phosphate N-acetyltransferase: HYG87_07335.
Step 2: dTDP-glucose <=> dTDP-4-oxo-6-deoxy-D-glucose. dTDP-glucose <=> dTDP-4-oxo-6-deoxy-D-glucose + H2O (R06513, EC 4.2.1.46). Catalysed by dTDP-glucose 4,6-dehydratase: HYG87_01665, rfbB (HYG87_01910).
Step 3: dTDP-4-oxo-6-deoxy-D-glucose <=> dTDP-4-dehydro-beta-L-rhamnose (R06514, EC 5.1.3.13). Catalysed by dTDP-4-dehydrorhamnose 3,5-epimerase: rfbC (HYG87_01835).
Step 4: dTDP-4-dehydro-beta-L-rhamnose <=> dTDP-L-rhamnose. dTDP-L-rhamnose + NADP+ <=> dTDP-4-dehydro-beta-L-rhamnose + NADPH + H+ (R02777, EC 1.1.1.133). Catalysed by dTDP-4-dehydrorhamnose reductase: rfbD (HYG87_01825).

[Reaction sequence 23]
Step 1: D-Fructose 6-phosphate <=> D-Glucosamine 6-phosphate. L-Glutamine + D-Fructose 6-phosphate <=> L-Glutamate + D-Glucosamine 6-phosphate (R00768, EC 2.6.1.16). Catalysed by glutamine---fructose-6-phosphate transaminase (isomerizing): glmS (HYG87_10205).
Step 2: D-Glucosamine 6-phosphate <=> alpha-D-Glucosamine 1-phosphate. alpha-D-Glucosamine 1-phosphate <=> D-Glucosamine 6-phosphate (R02060, EC 5.4.2.10). Catalysed by phosphoglucosamine mutase: glmM (HYG87_07340).
Step 3: alpha-D-Glucosamine 1-phosphate <=> N-Acetyl-alpha-D-glucosamine 1-phosphate. Acetyl-CoA + alpha-D-Glucosamine 1-phosphate <=> CoA + N-Acetyl-alpha-D-glucosamine 1-phosphate (R05332, EC 2.3.1.157). Catalysed by UDP-N-acetylglucosamine diphosphorylase / glucose-1-phosphate thymidylyltransferase / UDP-N-acetylgalactosamine diphosphorylase / glucosamine-1-phosphate N-acetyltransferase / galactosamine-1-phosphate N-acetyltransferase: HYG87_07335.
Step 4: N-Acetyl-alpha-D-glucosamine 1-phosphate <=> UDP-N-acetyl-alpha-D-glucosamine. UTP + N-Acetyl-alpha-D-glucosamine 1-phosphate <=> Diphosphate + UDP-N-acetyl-alpha-D-glucosamine (R00416, EC 2.7.7.23). Catalysed by UDP-N-acetylglucosamine diphosphorylase / glucose-1-phosphate thymidylyltransferase / UDP-N-acetylgalactosamine diphosphorylase / glucosamine-1-phosphate N-acetyltransferase / galactosamine-1-phosphate N-acetyltransferase: HYG87_07335.

[Reaction sequence 24]
Step 1: Dimethylallyl diphosphate + Isopentenyl diphosphate <=> Geranyl diphosphate. Dimethylallyl diphosphate + Isopentenyl diphosphate <=> Diphosphate + Geranyl diphosphate (R01658, EC 2.5.1.1). Catalysed by geranylgeranyl diphosphate synthase, type I: HYG87_09375.
Step 2: Geranyl diphosphate + Isopentenyl diphosphate <=> trans,trans-Farnesyl diphosphate. Geranyl diphosphate + Isopentenyl diphosphate <=> Diphosphate + trans,trans-Farnesyl diphosphate (R02003, EC 2.5.1.10). Catalysed by geranylgeranyl diphosphate synthase, type I: HYG87_09375.
Step 3: trans,trans-Farnesyl diphosphate + Isopentenyl diphosphate <=> Geranylgeranyl diphosphate. trans,trans-Farnesyl diphosphate + Isopentenyl diphosphate <=> Diphosphate + Geranylgeranyl diphosphate (R02061, EC 2.5.1.29). Catalysed by geranylgeranyl diphosphate synthase, type I: HYG87_09375.

[Reaction sequence 25]
Step 1: CO2 <=> CO. CO + H2O + 2 Oxidized ferredoxin <=> CO2 + 2 Reduced ferredoxin + 2 H+ (R07157, EC 1.2.7.4). Catalysed by anaerobic carbon-monoxide dehydrogenase, CODH/ACS complex subunit alpha: HYG87_06525, cdhA (HYG87_07900); anaerobic carbon-monoxide dehydrogenase, CODH/ACS complex subunit epsilon: cdhB (HYG87_06530), HYG87_07905; anaerobic carbon-monoxide dehydrogenase iron sulfur subunit: HYG87_08040.
Step 2: CO <=> Acetyl-CoA. Reaction R09096 (cdhC, HYG87_07920, HYG87_07925), as in step 3 of reaction sequence 5. Alternatively: Acetyl-CoA + Tetrahydrosarcinapterin <=> CoA + 5-Methyl-H4SPT + CO (R10219). Catalysed by acetyl-CoA decarbonylase/synthase, CODH/ACS complex subunit beta: cdhC; acetyl-CoA decarbonylase/synthase, CODH/ACS complex subunit delta: HYG87_07920; acetyl-CoA decarbonylase/synthase, CODH/ACS complex subunit gamma: HYG87_07925.

[Reaction sequence 26]
Step 1: D-Fructose 6-phosphate <=> D-arabino-Hex-3-ulose 6-phosphate. D-arabino-Hex-3-ulose 6-phosphate <=> D-Fructose 6-phosphate (R05339, EC 5.3.1.27). Catalysed by 6-phospho-3-hexuloisomerase: hxlB (HYG87_00110), hxlB (HYG87_07035).
Step 2: D-arabino-Hex-3-ulose 6-phosphate <=> D-Ribulose 5-phosphate. D-Ribulose 5-phosphate + Formaldehyde <=> D-arabino-Hex-3-ulose 6-phosphate (R05338, EC 4.1.2.43). Catalysed by 3-hexulose-6-phosphate synthase: HYG87_03735; bifunctional enzyme Fae/Hps: HYG87_06650.
Step 3: D-Ribulose 5-phosphate <=> D-Ribose 5-phosphate. D-Ribose 5-phosphate <=> D-Ribulose 5-phosphate (R01056, EC 5.3.1.6). Catalysed by ribose 5-phosphate isomerase A: rpiA (HYG87_09680).

[Reaction sequence 27 (genes listed for only part of it)]
Step 1: Pyruvate + Thiamin diphosphate => 2-(alpha-Hydroxyethyl)thiamine diphosphate. Pyruvate + Thiamin diphosphate <=> 2-(alpha-Hydroxyethyl)thiamine diphosphate + CO2 (R00014, EC 2.2.1.6). Catalysed by acetolactate synthase I/II/III large subunit: HYG87_06420, HYG87_07410, HYG87_07695; acetolactate synthase I/III small subunit: ilvN.
Step 2: 2-(alpha-Hydroxyethyl)thiamine diphosphate + Enzyme N6-(lipoyl)lysine => [Dihydrolipoyllysine-residue acetyltransferase] S-acetyldihydrolipoyllysine + Thiamin diphosphate. Reaction R03270. No gene is listed for this step.
Step 3: [Dihydrolipoyllysine-residue acetyltransferase] S-acetyldihydrolipoyllysine => Acetyl-CoA + Enzyme N6-(dihydrolipoyl)lysine. Reaction R02569. No gene is listed for this step.
* Alternative to steps 1-3: Pyruvate <=> Acetyl-CoA. Pyruvate + CoA + NAD+ <=> Acetyl-CoA + CO2 + NADH + H+ (R00209, EC 1.2.1.104). Catalysed by dihydrolipoyl dehydrogenase: HYG87_07625. Alternatively: Reaction R01196 (porA, HYG87_08045, HYG87_08055, HYG87_08060, HYG87_00270, HYG87_04340, HYG87_00275, HYG87_04335), as in step 1 of reaction sequence 8.
Step 4: Enzyme N6-(dihydrolipoyl)lysine <=> Enzyme N6-(lipoyl)lysine. Enzyme N6-(dihydrolipoyl)lysine + NAD+ <=> Enzyme N6-(lipoyl)lysine + NADH + H+ (R07618, EC 1.8.1.4). Catalysed by dihydrolipoyl dehydrogenase: HYG87_07625.

[Reaction sequence 28]
Step 1: Carbamoyl phosphate + L-Ornithine <=> L-Citrulline. Carbamoyl phosphate + L-Ornithine <=> Orthophosphate + L-Citrulline (R01398, EC 2.1.3.3). Catalysed by ornithine carbamoyltransferase: argF (HYG87_06430).
Step 2: L-Citrulline + L-Aspartate <=> N-(L-Arginino)succinate. ATP + L-Citrulline + L-Aspartate <=> AMP + Diphosphate + N-(L-Arginino)succinate (R01954, EC 6.3.4.5). Catalysed by argininosuccinate synthase: HYG87_05425.
Step 3: N-(L-Arginino)succinate <=> L-Arginine + Fumarate. N-(L-Arginino)succinate <=> Fumarate + L-Arginine (R01086, EC 4.3.2.1). Catalysed by argininosuccinate lyase: argH (HYG87_00010).

[Reaction sequence 29]
Step 1: L-Serine <=> O-Acetyl-L-serine. L-Serine + Acetyl-CoA <=> O-Acetyl-L-serine + CoA (R00586, EC 2.3.1.30). Catalysed by serine O-acetyltransferase: cysE (HYG87_01305).
Step 2: O-Acetyl-L-serine + Hydrogen sulfide <=> L-Cysteine. O-Acetyl-L-serine + Hydrogen sulfide <=> L-Cysteine + Acetate (R00897, EC 2.5.1.47). Catalysed by cysteine synthase: cysK (HYG87_01310).

[Reaction sequence 30]
Step 1: UDP-N-acetyl-alpha-D-glucosamine <=> UDP-N-acetyl-D-mannosamine (R00420, EC 5.1.3.14). Catalysed by UDP-N-acetylglucosamine 2-epimerase (non-hydrolysing): wecB (HYG87_03515).
Step 2: UDP-N-acetyl-D-mannosamine <=> UDP-N-acetyl-D-mannosaminouronate. UDP-N-acetyl-D-mannosamine + 2 NAD+ + H2O <=> UDP-N-acetyl-D-mannosaminouronate + 2 NADH + 2 H+ (R03317, EC 1.1.1.336). Catalysed by UDP-N-acetyl-D-mannosaminuronic acid dehydrogenase: HYG87_02005, HYG87_03510.

[Reaction sequence 31 (genes listed for only part of it)]
Step 1: Acetyl-CoA <=> Pyruvate. Reaction R01196 (porA, HYG87_08045, HYG87_08055, HYG87_08060, HYG87_00270, HYG87_04340, HYG87_00275, HYG87_04335), as in step 1 of reaction sequence 8.
Step 2: Pyruvate <=> Phosphoenolpyruvate. ATP + Pyruvate + H2O <=> AMP + Phosphoenolpyruvate + Orthophosphate (R00199, EC 2.7.9.2). Catalysed by pyruvate, water dikinase: ppsA (HYG87_04780).
Step 3: Phosphoenolpyruvate <=> Oxaloacetate. Orthophosphate + Oxaloacetate <=> H2O + Phosphoenolpyruvate + CO2 (R00345, EC 4.1.1.31). Catalysed by phosphoenolpyruvate carboxylase: HYG87_00890.
* Alternative to steps 2-3: Pyruvate <=> Oxaloacetate. Reaction R00344 (HYG87_09110, oadA), as in step 2 of reaction sequence 8.
Step 4: Oxaloacetate <=> (S)-Malate. Reaction R00342 (HYG87_10120), as in step 3 of reaction sequence 8.
Step 5: (S)-Malate <=> Fumarate. Reaction R01082 (HYG87_03915, HYG87_08030, HYG87_04770, HYG87_09075, fumC), as in step 4 of reaction sequence 8.
Step 6: Fumarate <=> Succinate. Quinone + Succinate <=> Hydroquinone + Fumarate (R02164, EC 1.3.5.1). Catalysed by succinate dehydrogenase iron-sulfur subunit: HYG87_08470. Alternatively: Succinate + NAD+ <=> Fumarate + NADH + H+ (R00402, EC 1.3.1.6). Catalysed by NADH-dependent fumarate reductase subunit A: HYG87_08475.
Step 7: Succinate <=> Succinyl-CoA. Reaction R00405 (sucD, sucC), as in step 6 of reaction sequence 8.
Step 8: Succinyl-CoA <=> 2-Oxoglutarate. Reaction R01197 (HYG87_00270, HYG87_04340, HYG87_00275, HYG87_04335, HYG87_04345, HYG87_04330), as in step 7 of reaction sequence 8.
Step 9: 2-Oxoglutarate <=> Isocitrate. Reaction R00267. No gene is listed for this step.
Step 10: Isocitrate <=> cis-Aconitate. Reaction R01900. No gene is listed for this step.
Step 11: cis-Aconitate <=> Citrate. Reaction R01325. No gene is listed for this step.
Step 12: Citrate <=> (3S)-Citryl-CoA. Reaction R01322. No gene is listed for this step.
Step 13: (3S)-Citryl-CoA <=> Oxaloacetate + Acetyl-CoA. Reaction R00354. No gene is listed for this step.

[Reaction sequence 32 (genes listed for only part of it)]
Step 1: 5-Phospho-alpha-D-ribose 1-diphosphate <=> 1-(5-Phospho-D-ribosyl)-ATP. 1-(5-Phospho-D-ribosyl)-ATP + Diphosphate <=> ATP + 5-Phospho-alpha-D-ribose 1-diphosphate (R01071, EC 2.4.2.17). Catalysed by ATP phosphoribosyltransferase: HYG87_06810.
Step 2: 1-(5-Phospho-D-ribosyl)-ATP <=> Phosphoribosyl-AMP. 1-(5-Phospho-D-ribosyl)-ATP + H2O <=> Phosphoribosyl-AMP + Diphosphate (R04035, EC 3.6.1.31). Catalysed by phosphoribosyl-ATP pyrophosphohydrolase: HYG87_05565.
Step 3: Phosphoribosyl-AMP <=> 5-(5-Phospho-D-ribosylaminoformimino)-1-(5-phosphoribosyl)-imidazole-4-carboxamide. Phosphoribosyl-AMP + H2O <=> 5-(5-Phospho-D-ribosylaminoformimino)-1-(5-phosphoribosyl)-imidazole-4-carboxamide (R04037, EC 3.5.4.19). Catalysed by phosphoribosyl-AMP cyclohydrolase: hisI (HYG87_00130).
Step 4: 5-(5-Phospho-D-ribosylaminoformimino)-1-(5-phosphoribosyl)-imidazole-4-carboxamide <=> N-(5'-Phospho-D-1'-ribulosylformimino)-5-amino-1-(5''-phospho-D-ribosyl)-4-imidazolecarboxamide (R04640, EC 5.3.1.16). Catalysed by phosphoribosylformimino-5-aminoimidazole carboxamide ribotide isomerase: HYG87_02540, HYG87_03535.
Step 5: N-(5'-Phospho-D-1'-ribulosylformimino)-5-amino-1-(5''-phospho-D-ribosyl)-4-imidazolecarboxamide <=> D-erythro-1-(Imidazol-4-yl)glycerol 3-phosphate. N-(5'-Phospho-D-1'-ribulosylformimino)-5-amino-1-(5''-phospho-D-ribosyl)-4-imidazolecarboxamide + L-Glutamine <=> D-erythro-1-(Imidazol-4-yl)glycerol 3-phosphate + 1-(5'-Phosphoribosyl)-5-amino-4-imidazolecarboxamide + L-Glutamate (R04558, EC 4.3.2.10). Catalysed by imidazole glycerol-phosphate synthase subunit HisF: hisF (HYG87_05960), hisF (HYG87_06180); imidazole glycerol-phosphate synthase subunit HisH: hisH (HYG87_06905).
Step 6: D-erythro-1-(Imidazol-4-yl)glycerol 3-phosphate <=> 3-(Imidazol-4-yl)-2-oxopropyl phosphate. D-erythro-1-(Imidazol-4-yl)glycerol 3-phosphate <=> 3-(Imidazol-4-yl)-2-oxopropyl phosphate + H2O (R03457, EC 4.2.1.19). Catalysed by imidazoleglycerol-phosphate dehydratase: hisB (HYG87_06540).
Step 7: 3-(Imidazol-4-yl)-2-oxopropyl phosphate <=> L-Histidinol phosphate. L-Histidinol phosphate + 2-Oxoglutarate <=> 3-(Imidazol-4-yl)-2-oxopropyl phosphate + L-Glutamate (R03243, EC 2.6.1.9). Catalysed by histidinol-phosphate aminotransferase: HYG87_07325.
Step 8: L-Histidinol phosphate <=> L-Histidinol. Reaction R03013. No gene is listed for this step.
Step 9: L-Histidinol <=> L-Histidinal. L-Histidinol + NAD+ <=> L-Histidinal + NADH + H+ (R03012, EC 1.1.1.23). Catalysed by histidinol dehydrogenase: hisD (HYG87_09915).
Step 10: L-Histidinal <=> L-Histidine. L-Histidinal + H2O + NAD+ <=> L-Histidine + NADH + H+ (R01163, EC 1.1.1.23). Catalysed by histidinol dehydrogenase: hisD.

[Reaction sequence 33 (genes listed for only part of it)]
Step 1: 5-Phospho-alpha-D-ribose 1-diphosphate + L-Glutamine <=> 5-Phosphoribosylamine. 5-Phosphoribosylamine + Diphosphate + L-Glutamate <=> L-Glutamine + 5-Phospho-alpha-D-ribose 1-diphosphate + H2O (R01072, EC 2.4.2.14). Catalysed by amidophosphoribosyltransferase: purF (HYG87_02430).
Step 2: 5-Phosphoribosylamine <=> 5'-Phosphoribosylglycinamide. ATP + 5-Phosphoribosylamine + Glycine <=> ADP + Orthophosphate + 5'-Phosphoribosylglycinamide (R04144, EC 6.3.4.13). Catalysed by phosphoribosylamine---glycine ligase: purD (HYG87_06425).
Step 3: 5'-Phosphoribosylglycinamide <=> 5'-Phosphoribosyl-N-formylglycinamide. Reaction R04325 or R06974. No gene is listed for this step.
Step 4: 5'-Phosphoribosyl-N-formylglycinamide <=> 2-(Formamido)-N1-(5'-phosphoribosyl)acetamidine. ATP + 5'-Phosphoribosyl-N-formylglycinamide + L-Glutamine + H2O <=> ADP + Orthophosphate + 2-(Formamido)-N1-(5'-phosphoribosyl)acetamidine + L-Glutamate (R04463, EC 6.3.5.3). Catalysed by phosphoribosylformylglycinamidine synthase subunit PurS: purS (HYG87_10210); phosphoribosylformylglycinamidine synthase subunit PurQ / glutaminase: purQ (HYG87_10215); phosphoribosylformylglycinamidine synthase subunit PurL: purL (HYG87_06090).
Step 5: 2-(Formamido)-N1-(5'-phosphoribosyl)acetamidine <=> Aminoimidazole ribotide. ATP + 2-(Formamido)-N1-(5'-phosphoribosyl)acetamidine <=> ADP + Orthophosphate + Aminoimidazole ribotide (R04208, EC 6.3.3.1). Catalysed by phosphoribosylformylglycinamidine cyclo-ligase: HYG87_05170.
Step 6: Aminoimidazole ribotide <=> 5-Carboxyamino-1-(5-phospho-D-ribosyl)imidazole. Reaction R07404. No gene is listed for this step.
Step 7: 5-Carboxyamino-1-(5-phospho-D-ribosyl)imidazole <=> 1-(5-Phospho-D-ribosyl)-5-amino-4-imidazolecarboxylate (R07405, EC 5.4.99.18). Catalysed by 5-(carboxyamino)imidazole ribonucleotide mutase: purE (HYG87_06195).
Step 8: 1-(5-Phospho-D-ribosyl)-5-amino-4-imidazolecarboxylate <=> 1-(5'-Phosphoribosyl)-5-amino-4-(N-succinocarboxamide)-imidazole. ATP + 1-(5-Phospho-D-ribosyl)-5-amino-4-imidazolecarboxylate + L-Aspartate <=> ADP + Orthophosphate + 1-(5'-Phosphoribosyl)-5-amino-4-(N-succinocarboxamide)-imidazole (R04591, EC 6.3.2.6). Catalysed by phosphoribosylaminoimidazole-succinocarboxamide synthase: HYG87_03820.
Step 9: 1-(5'-Phosphoribosyl)-5-amino-4-(N-succinocarboxamide)-imidazole <=> 1-(5'-Phosphoribosyl)-5-amino-4-imidazolecarboxamide. 1-(5'-Phosphoribosyl)-5-amino-4-(N-succinocarboxamide)-imidazole <=> Fumarate + 1-(5'-Phosphoribosyl)-5-amino-4-imidazolecarboxamide (R04559, EC 4.3.2.2). Catalysed by adenylosuccinate lyase: HYG87_06970.
Step 10: 1-(5'-Phosphoribosyl)-5-amino-4-imidazolecarboxamide <=> 1-(5'-Phosphoribosyl)-5-formamido-4-imidazolecarboxamide. Formate + ATP + 1-(5'-Phosphoribosyl)-5-amino-4-imidazolecarboxamide <=> ADP + Orthophosphate + 1-(5'-Phosphoribosyl)-5-formamido-4-imidazolecarboxamide (R06975, EC 6.3.4.23). Catalysed by 5-formaminoimidazole-4-carboxamide-1-(beta)-D-ribofuranosyl 5'-monophosphate synthetase: HYG87_05155.
Step 11: 1-(5'-Phosphoribosyl)-5-formamido-4-imidazolecarboxamide <=> IMP. IMP + H2O <=> 1-(5'-Phosphoribosyl)-5-formamido-4-imidazolecarboxamide (R01127, EC 3.5.4.10). Catalysed by IMP cyclohydrolase: HYG87_04405.

[Reaction sequence 34 (genes listed for only part of it)]
Step 1: Oxaloacetate <=> Phosphoenolpyruvate. Reaction R00431 or R00726 or R00341. No gene is listed for this step.
Step 2: Phosphoenolpyruvate <=> 2-Phospho-D-glycerate. 2-Phospho-D-glycerate <=> Phosphoenolpyruvate + H2O (R00658, EC 4.2.1.11). Catalysed by enolase 1/2/3: eno (HYG87_09335).
Step 3: 2-Phospho-D-glycerate <=> 3-Phospho-D-glycerate (R01518, EC 5.4.2.12). Catalysed by 2,3-bisphosphoglycerate-independent phosphoglycerate mutase: HYG87_01270, HYG87_07345.
Step 4: 3-Phospho-D-glycerate <=> 3-Phospho-D-glyceroyl phosphate. ATP + 3-Phospho-D-glycerate <=> ADP + 3-Phospho-D-glyceroyl phosphate (R01512, EC 2.7.2.3). Catalysed by phosphoglycerate kinase: HYG87_04295.
Step 5: 3-Phospho-D-glyceroyl phosphate <=> D-Glyceraldehyde 3-phosphate. D-Glyceraldehyde 3-phosphate + Orthophosphate + NAD+ <=> 3-Phospho-D-glyceroyl phosphate + NADH + H+ (R01061, EC 1.2.1.59). Catalysed by glyceraldehyde-3-phosphate dehydrogenase (NAD(P)+) (phosphorylating): HYG87_04475. Alternatively: D-Glyceraldehyde 3-phosphate + Orthophosphate + NADP+ <=> 3-Phospho-D-glyceroyl phosphate + NADPH + H+ (R01063, EC 1.2.1.59). Catalysed by glyceraldehyde-3-phosphate dehydrogenase (NAD(P)+) (phosphorylating): HYG87_04475.
Step 6: D-Glyceraldehyde 3-phosphate <=> Glycerone phosphate (R01015, EC 5.3.1.1). Catalysed by triosephosphate isomerase (TIM): tpiA (HYG87_04300).
Step 7: Glycerone phosphate + D-Glyceraldehyde 3-phosphate <=> D-Fructose 1,6-bisphosphate. D-Fructose 1,6-bisphosphate <=> Glycerone phosphate + D-Glyceraldehyde 3-phosphate (R01068, EC 4.1.2.13). Catalysed by fructose 1,6-bisphosphate aldolase/phosphatase: HYG87_07800; fructose-bisphosphate aldolase / 2-amino-3,7-dideoxy-D-threo-hept-6-ulosonate synthase: HYG87_09830.
Step 8: D-Fructose 1,6-bisphosphate <=> D-Fructose 6-phosphate. D-Fructose 1,6-bisphosphate + H2O <=> D-Fructose 6-phosphate + Orthophosphate (R00762, EC 3.1.3.11). Catalysed by fructose 1,6-bisphosphate aldolase/phosphatase: HYG87_07800.

[Reaction sequence 35 (genes listed for only part of it)]
Step 1: Uroporphyrinogen III <=> Precorrin 2. Reaction R03194 (cobA), as in step 1 of reaction sequence 3.
Step 2: Precorrin 2 <=> Precorrin 3A. S-Adenosyl-L-methionine + Precorrin 2 <=> S-Adenosyl-L-homocysteine + Precorrin 3A + H+ (R03948, EC 2.1.1.130). Catalysed by precorrin-2/cobalt-factor-2 C20-methyltransferase: cobI.
Step 3: Precorrin 3A <=> Precorrin 3B. Reaction R05217. No gene is listed for this step.
Step 4: Precorrin 3B <=> Precorrin 4. S-Adenosyl-L-methionine + Precorrin 3B <=> S-Adenosyl-L-homocysteine + Precorrin 4 (R05180, EC 2.1.1.131). Catalysed by precorrin-3B C17-methyltransferase / cobalt-factor III methyltransferase: cobJ.
Step 5: Precorrin 4 <=> Precorrin 5. S-Adenosyl-L-methionine + Precorrin 4 <=> S-Adenosyl-L-homocysteine + Precorrin 5 (R05181, EC 2.1.1.133). Catalysed by precorrin-4/cobalt-precorrin-4 C11-methyltransferase: cobM.
Step 6: Precorrin 5 <=> Precorrin 6X. Reaction R05219. No gene is listed for this step.
Step 7: Precorrin 6X <=> Precorrin 6Y. Precorrin 6Y + NADP+ <=> Precorrin 6X + NADPH + H+ (R05150, EC 1.3.1.54). Catalysed by precorrin-6A/cobalt-precorrin-6A reductase: cobK.
Step 8: Precorrin 6Y <=> Precorrin 8X. Reaction R05149. No gene is listed for this step.
Step 9: Precorrin 8X <=> Hydrogenobyrinate (R05177, EC 5.4.99.61). Catalysed by precorrin-8X/cobalt-precorrin-8 methylmutase: HYG87_09905.
Step 10: Hydrogenobyrinate <=> Hydrogenobyrinate a,c diamide. Hydrogenobyrinate + 2 L-Glutamine + 2 ATP + 2 H2O <=> Hydrogenobyrinate a,c diamide + 2 Orthophosphate + 2 L-Glutamate + 2 ADP (R05224, EC 6.3.5.9). Catalysed by cobyrinic acid a,c-diamide synthase: cfbB.
Step 11: Hydrogenobyrinate a,c diamide <=> Cob(II)yrinate a,c diamide. Hydrogenobyrinate a,c diamide + Cobalt ion + ATP + H2O <=> Cob(II)yrinate a,c diamide + Orthophosphate + ADP + H+ (R05227, EC 6.6.1.2). Catalysed by cobaltochelatase CobN: bchH (HYG87_01100), HYG87_02570, HYG87_06535.

[Reaction sequence 36 (genes listed for only part of it)]
Step 1: L-Aspartate <=> 4-Phospho-L-aspartate. Reaction R00480 (HYG87_03335), as in step 1 of reaction sequence 6.
Step 2: 4-Phospho-L-aspartate <=> L-Aspartate 4-semialdehyde. Reaction R02291 (asd), as in step 2 of reaction sequence 6.
Step 3: L-Aspartate 4-semialdehyde <=> L-Homoserine. L-Homoserine + NAD+ <=> L-Aspartate 4-semialdehyde + NADH + H+ (R01773, EC 1.1.1.3). Catalysed by homoserine dehydrogenase: HYG87_01275, HYG87_05310. Alternatively: L-Homoserine + NADP+ <=> L-Aspartate 4-semialdehyde + NADPH + H+ (R01775, EC 1.1.1.3). Catalysed by homoserine dehydrogenase: HYG87_01275, HYG87_05310.
Step 4: L-Homoserine <=> O-Succinyl-L-homoserine. Succinyl-CoA + L-Homoserine <=> CoA + O-Succinyl-L-homoserine (R01777, EC 2.3.1.46). Catalysed by homoserine O-acetyltransferase/O-succinyltransferase: HYG87_01455, HYG87_08570.
Step 5: O-Succinyl-L-homoserine <=> L-Cystathionine. Reaction R03260. No gene is listed for this step.
Step 6: From the product of step 3: L-Homoserine <=> O-Phospho-L-homoserine. Reaction R01771. No gene is listed for this step.
Step 7: O-Phospho-L-homoserine <=> L-Cystathionine. Reaction R13363. No gene is listed for this step.
Step 8: L-Cystathionine <=> L-Homocysteine. L-Cystathionine + H2O <=> L-Homocysteine + Ammonia + Pyruvate (R01286, EC 4.4.1.13). Catalysed by cysteine-S-conjugate beta-lyase: HYG87_01375.
Step 9: L-Homocysteine <=> L-Methionine. 5-Methyltetrahydropteroyltri-L-glutamate + L-Homocysteine <=> Tetrahydropteroyltri-L-glutamate + L-Methionine (R04405, EC 2.1.1.14). Catalysed by 5-methyltetrahydropteroyltriglutamate--homocysteine methyltransferase: HYG87_03195.

[Reaction sequence 37 (genes listed for only part of it)]
Step 1: L-Glutamate <=> L-Glutamyl-tRNA(Glu). tRNA(Glu) + L-Glutamate + ATP <=> L-Glutamyl-tRNA(Glu) + Diphosphate + AMP (R05578, EC 6.1.1.17). Catalysed by glutamyl-tRNA synthetase: HYG87_09380.
Step 2: L-Glutamyl-tRNA(Glu) <=> (S)-4-Amino-5-oxopentanoate. L-Glutamyl-tRNA(Glu) + NADPH + H+ <=> (S)-4-Amino-5-oxopentanoate + tRNA(Glu) + NADP+ (R04109, EC 1.2.1.70). Catalysed by glutamyl-tRNA reductase: HYG87_04445.
Step 3: (S)-4-Amino-5-oxopentanoate <=> 5-Aminolevulinate. 5-Aminolevulinate <=> (S)-4-Amino-5-oxopentanoate (R02272, EC 5.4.3.8). Catalysed by glutamate-1-semialdehyde 2,1-aminomutase: hemL (HYG87_09900).
Step 4: 5-Aminolevulinate <=> Porphobilinogen. 2 5-Aminolevulinate <=> Porphobilinogen + 2 H2O (R00036, EC 4.2.1.24). Catalysed by porphobilinogen synthase: hemB (HYG87_03020).
Step 5: Porphobilinogen <=> Hydroxymethylbilane. 4 Porphobilinogen + H2O <=> Hydroxymethylbilane + 4 Ammonia (R00084, EC 2.5.1.61). Catalysed by hydroxymethylbilane synthase: hemC (HYG87_03665).
Step 6: Hydroxymethylbilane <=> Uroporphyrinogen III. Hydroxymethylbilane <=> Uroporphyrinogen III + H2O (R03165, EC 4.2.1.75). Catalysed by uroporphyrinogen-III synthase: HYG87_10225.
Step 7: Uroporphyrinogen III <=> Coproporphyrinogen III. Reaction R03197. No gene is listed for this step.
Step 8: Coproporphyrinogen III <=> Protoporphyrinogen IX. Reaction R03220 or R06895. No gene is listed for this step.
Step 9: Protoporphyrinogen IX <=> Protoporphyrin. Protoporphyrinogen IX + 3 Quinone <=> Protoporphyrin + 3 Hydroquinone (R09489, EC 1.3.5.3). Catalysed by menaquinone-dependent protoporphyrinogen oxidase: HYG87_08280.

The pathway described above: Metabolic pathways - Methanobacterium alkalithermotolerans
KEGG pathway meme01100
